Metabolic pathways - Corynebacterium matruchotii (part 1 of 5)
KEGG pathway cmat01100
Organism: Corynebacterium matruchotii (Prokaryotes > Bacteria > Actinomycetota > Corynebacterium)
The steps and any description are KEGG's general ones. This genome's genes are matched to them by orthology.
Only part of this genome's gene assignments is listed here.
Class: Pathway map

Citrate cycle (TCA cycle, Krebs cycle) (module M00009, complete in this genome):
Step 1: Acetyl-CoA + Oxaloacetate <=> Citrate. Citrate + CoA <=> Acetyl-CoA + H2O + Oxaloacetate (R00351, EC 2.3.3.1). Catalysed by citrate synthase: HBA49_10530.
Step 2: Citrate <=> Isocitrate. Citrate <=> cis-Aconitate + H2O (R01325, EC 4.2.1.3). Catalysed by aconitate hydratase A / 2-methylisocitrate dehydratase: acnA (HBA49_00500). Then: Isocitrate <=> cis-Aconitate + H2O (R01900, EC 4.2.1.3). Catalysed by aconitate hydratase A / 2-methylisocitrate dehydratase: acnA. Alternatively: Citrate <=> Isocitrate (R01324, EC 4.2.1.3). Catalysed by aconitate hydratase A / 2-methylisocitrate dehydratase: acnA.
Step 3: Isocitrate <=> 2-Oxoglutarate. Isocitrate + NADP+ <=> Oxalosuccinate + NADPH + H+ (R01899, EC 1.1.1.42). Catalysed by isocitrate dehydrogenase: HBA49_09670. Then: Oxalosuccinate <=> 2-Oxoglutarate + CO2 (R00268, EC 1.1.1.42). Catalysed by isocitrate dehydrogenase: HBA49_09670. Alternatively: Isocitrate + NADP+ <=> 2-Oxoglutarate + CO2 + NADPH + H+ (R00267, EC 1.1.1.42). Catalysed by isocitrate dehydrogenase: HBA49_09670.
Step 4: 2-Oxoglutarate + Enzyme N6-(lipoyl)lysine => [Dihydrolipoyllysine-residue succinyltransferase] S-succinyldihydrolipoyllysine. 2-Oxoglutarate + Thiamin diphosphate <=> 3-Carboxy-1-hydroxypropyl-ThPP + CO2 (R00621, EC 1.2.4.2). Catalysed by multifunctional 2-oxoglutarate metabolism enzyme: HBA49_11600. Then: 3-Carboxy-1-hydroxypropyl-ThPP + Enzyme N6-(lipoyl)lysine <=> [Dihydrolipoyllysine-residue succinyltransferase] S-succinyldihydrolipoyllysine + Thiamin diphosphate (R03316, EC 1.2.4.2). Catalysed by multifunctional 2-oxoglutarate metabolism enzyme: HBA49_11600. Alternatively: 2-Oxoglutarate + Enzyme N6-(lipoyl)lysine <=> [Dihydrolipoyllysine-residue succinyltransferase] S-succinyldihydrolipoyllysine + CO2 (R01700, EC 1.2.4.2). Catalysed by multifunctional 2-oxoglutarate metabolism enzyme: HBA49_11600.
Step 5: [Dihydrolipoyllysine-residue succinyltransferase] S-succinyldihydrolipoyllysine => Succinyl-CoA + Enzyme N6-(dihydrolipoyl)lysine. Succinyl-CoA + Enzyme N6-(dihydrolipoyl)lysine <=> CoA + [Dihydrolipoyllysine-residue succinyltransferase] S-succinyldihydrolipoyllysine (R02570, EC 2.3.1.61). Catalysed by multifunctional 2-oxoglutarate metabolism enzyme: HBA49_11600.
Step 6: Enzyme N6-(dihydrolipoyl)lysine <=> Enzyme N6-(lipoyl)lysine. Enzyme N6-(dihydrolipoyl)lysine + NAD+ <=> Enzyme N6-(lipoyl)lysine + NADH + H+ (R07618, EC 1.8.1.4). Catalysed by dihydrolipoyl dehydrogenase: lpdA (HBA49_08230).
Step 7: Succinyl-CoA <=> Succinate. Succinyl-CoA + Acetate <=> Acetyl-CoA + Succinate (R10343, EC 2.8.3.18). Catalysed by succinyl-CoA:acetate CoA-transferase: HBA49_04570.
Step 8: Succinate <=> Fumarate. Quinone + Succinate <=> Hydroquinone + Fumarate (R02164, EC 1.3.5.1). Catalysed by succinate dehydrogenase flavoprotein subunit: HBA49_08240; succinate dehydrogenase iron-sulfur subunit: HBA49_08245; succinate dehydrogenase cytochrome b subunit: HBA49_08235.
Step 9: Fumarate <=> (S)-Malate. (S)-Malate <=> Fumarate + H2O (R01082, EC 4.2.1.2). Catalysed by fumarate hydratase, class II: HBA49_11210.
Step 10: (S)-Malate <=> Oxaloacetate. (S)-Malate + NAD+ <=> Oxaloacetate + NADH + H+ (R00342, EC 1.1.1.37). Catalysed by malate dehydrogenase: HBA49_03455. Alternatively: (S)-Malate + Quinone <=> Oxaloacetate + Hydroquinone (R00361, EC 1.1.5.4). Catalysed by malate dehydrogenase (quinone): mqo (HBA49_01650).

Pentose phosphate pathway (Pentose phosphate cycle) (module M00004, complete in this genome):
Step 1: beta-D-Glucose 6-phosphate <=> D-Glucono-1,5-lactone 6-phosphate. beta-D-Glucose 6-phosphate + NADP+ <=> D-Glucono-1,5-lactone 6-phosphate + NADPH + H+ (R02736, EC 1.1.1.363, 1.1.1.49). Catalysed by glucose-6-phosphate 1-dehydrogenase: HBA49_00620. Alternatively: beta-D-Glucose 6-phosphate + NAD+ <=> D-Glucono-1,5-lactone 6-phosphate + NADH + H+ (R10907, EC 1.1.1.363). Catalysed by glucose-6-phosphate 1-dehydrogenase: HBA49_00620.
Step 2: D-Glucono-1,5-lactone 6-phosphate <=> 6-Phospho-D-gluconate. D-Glucono-1,5-lactone 6-phosphate + H2O <=> 6-Phospho-D-gluconate (R02035, EC 3.1.1.31). Catalysed by 6-phosphogluconolactonase: pgl (HBA49_00630).
Step 3: 6-Phospho-D-gluconate <=> D-Ribulose 5-phosphate. 6-Phospho-D-gluconate + NADP+ <=> D-Ribulose 5-phosphate + CO2 + NADPH + H+ (R01528, EC 1.1.1.44). Catalysed by 6-phosphogluconate dehydrogenase: gndA (HBA49_00120). Alternatively: 6-Phospho-D-gluconate + NAD+ <=> D-Ribulose 5-phosphate + CO2 + NADH + H+ (R10221, EC 1.1.1.343). Catalysed by 6-phosphogluconate dehydrogenase: gndA.
Step 4: D-Ribulose 5-phosphate <=> D-Xylulose 5-phosphate (R01529, EC 5.1.3.1). Catalysed by ribulose-phosphate 3-epimerase: rpe (HBA49_00690).
Step 5: From the product of step 3: D-Ribulose 5-phosphate <=> D-Ribose 5-phosphate. D-Ribose 5-phosphate <=> D-Ribulose 5-phosphate (R01056, EC 5.3.1.6). Catalysed by ribose 5-phosphate isomerase B: HBA49_03530.
Step 6: D-Ribose 5-phosphate + D-Xylulose 5-phosphate <=> Sedoheptulose 7-phosphate + D-Glyceraldehyde 3-phosphate. Sedoheptulose 7-phosphate + D-Glyceraldehyde 3-phosphate <=> D-Ribose 5-phosphate + D-Xylulose 5-phosphate (R01641, EC 2.2.1.1). Catalysed by transketolase: HBA49_00610.
Step 7: Sedoheptulose 7-phosphate + D-Glyceraldehyde 3-phosphate <=> D-Erythrose 4-phosphate + D-Fructose 6-phosphate (R08575, EC 2.2.1.2). Catalysed by transaldolase: tal (HBA49_00615).
Step 8: D-Erythrose 4-phosphate + D-Xylulose 5-phosphate <=> D-Fructose 6-phosphate + D-Glyceraldehyde 3-phosphate. D-Fructose 6-phosphate + D-Glyceraldehyde 3-phosphate <=> D-Erythrose 4-phosphate + D-Xylulose 5-phosphate (R01067, EC 2.2.1.1). Catalysed by transketolase: HBA49_00610.
Step 9: D-Fructose 6-phosphate <=> alpha-D-Glucose 6-phosphate. alpha-D-Glucose 6-phosphate <=> D-Fructose 6-phosphate (R13199, EC 5.3.1.9). Catalysed by glucose-6-phosphate isomerase: pgi (HBA49_10660).
Step 10: alpha-D-Glucose 6-phosphate <=> beta-D-Glucose 6-phosphate (R02739, EC 5.1.3.15, 5.3.1.9). Catalysed by glucose-6-phosphate 1-epimerase: HBA49_06755; glucose-6-phosphate isomerase: pgi.

Valine/isoleucine biosynthesis, pyruvate => valine / 2-oxobutanoate => isoleucine (module M00019, complete in this genome):
Step 1: Pyruvate <=> (S)-2-Acetolactate. (S)-2-Acetolactate + CO2 <=> 2 Pyruvate (R00226, EC 2.2.1.6). Catalysed by acetolactate synthase I/II/III large subunit: HBA49_12400; acetolactate synthase I/III small subunit: ilvN (HBA49_12405).
Step 2: (S)-2-Acetolactate <=> 3-Hydroxy-3-methyl-2-oxobutanoic acid (R05071, EC 1.1.1.86). Catalysed by ketol-acid reductoisomerase: ilvC (HBA49_12410).
Step 3: 3-Hydroxy-3-methyl-2-oxobutanoic acid => (R)-2,3-Dihydroxy-3-methylbutanoate. (R)-2,3-Dihydroxy-3-methylbutanoate + NADP+ <=> 3-Hydroxy-3-methyl-2-oxobutanoic acid + NADPH + H+ (R04440, EC 1.1.1.86). Catalysed by ketol-acid reductoisomerase: ilvC.
Alternative to steps 2-3: (S)-2-Acetolactate => (R)-2,3-Dihydroxy-3-methylbutanoate. (R)-2,3-Dihydroxy-3-methylbutanoate + NADP+ <=> (S)-2-Acetolactate + NADPH + H+ (R04439, EC 1.1.1.86). Catalysed by ketol-acid reductoisomerase: ilvC.
Step 4: (R)-2,3-Dihydroxy-3-methylbutanoate <=> 3-Methyl-2-oxobutanoic acid. (R)-2,3-Dihydroxy-3-methylbutanoate <=> 3-Methyl-2-oxobutanoic acid + H2O (R04441, EC 4.2.1.9). Catalysed by dihydroxy-acid dehydratase: ilvD (HBA49_12385).
Step 5: 3-Methyl-2-oxobutanoic acid <=> L-Valine. L-Valine + 2-Oxoglutarate <=> 3-Methyl-2-oxobutanoic acid + L-Glutamate (R01214, EC 2.6.1.42). Catalysed by branched-chain amino acid aminotransferase: HBA49_02555.
Step 6: New starting compound: 2-Oxobutanoate <=> (S)-2-Aceto-2-hydroxybutanoate. Pyruvate + 2-Oxobutanoate <=> (S)-2-Aceto-2-hydroxybutanoate + CO2 (R08648, EC 2.2.1.6). Catalysed by acetolactate synthase I/II/III large subunit: HBA49_12400; acetolactate synthase I/III small subunit: ilvN.
Step 7: (S)-2-Aceto-2-hydroxybutanoate <=> (R)-3-Hydroxy-3-methyl-2-oxopentanoate (R05069, EC 1.1.1.86). Catalysed by ketol-acid reductoisomerase: ilvC.
Step 8: (R)-3-Hydroxy-3-methyl-2-oxopentanoate => (R)-2,3-Dihydroxy-3-methylpentanoate. (R)-2,3-Dihydroxy-3-methylpentanoate + NADP+ <=> (R)-3-Hydroxy-3-methyl-2-oxopentanoate + NADPH + H+ (R05068, EC 1.1.1.86). Catalysed by ketol-acid reductoisomerase: ilvC.
Step 9: (R)-2,3-Dihydroxy-3-methylpentanoate <=> (S)-3-Methyl-2-oxopentanoic acid. (R)-2,3-Dihydroxy-3-methylpentanoate <=> (S)-3-Methyl-2-oxopentanoic acid + H2O (R05070, EC 4.2.1.9). Catalysed by dihydroxy-acid dehydratase: ilvD.
Step 10: (S)-3-Methyl-2-oxopentanoic acid <=> L-Isoleucine. L-Isoleucine + 2-Oxoglutarate <=> (S)-3-Methyl-2-oxopentanoic acid + L-Glutamate (R02199, EC 2.6.1.42). Catalysed by branched-chain amino acid aminotransferase: HBA49_02555.

Glycolysis (Embden-Meyerhof pathway), glucose => pyruvate (module M00001, complete in this genome):
Step 1: alpha-D-Glucose <=> alpha-D-Glucose 6-phosphate. ATP + alpha-D-Glucose <=> ADP + alpha-D-Glucose 6-phosphate (R01786, EC 2.7.1.2). Catalysed by glucokinase: HBA49_02475. Alternatively: Polyphosphate + alpha-D-Glucose <=> Polyphosphate + alpha-D-Glucose 6-phosphate (R02189, EC 2.7.1.63). Catalysed by polyphosphate glucokinase: HBA49_01165.
Step 2: alpha-D-Glucose 6-phosphate <=> D-Fructose 6-phosphate. Reaction R13199 (pgi), as in step 9 of module M00004.
Step 3: D-Fructose 6-phosphate <=> D-Fructose 1,6-bisphosphate. ATP + D-Fructose 6-phosphate <=> ADP + D-Fructose 1,6-bisphosphate (R00756, EC 2.7.1.11). Catalysed by ATP-dependent phosphofructokinase / diphosphate-dependent phosphofructokinase: HBA49_12310.
Step 4: D-Fructose 1,6-bisphosphate <=> Glycerone phosphate + D-Glyceraldehyde 3-phosphate (R01068, EC 4.1.2.13). Catalysed by fructose-bisphosphate aldolase, class II: fbaA (HBA49_05235).
Step 5: Glycerone phosphate <=> D-Glyceraldehyde 3-phosphate. D-Glyceraldehyde 3-phosphate <=> Glycerone phosphate (R01015, EC 5.3.1.1). Catalysed by triosephosphate isomerase (TIM): HBA49_00645.
Step 6: D-Glyceraldehyde 3-phosphate <=> 3-Phospho-D-glyceroyl phosphate. D-Glyceraldehyde 3-phosphate + Orthophosphate + NAD+ <=> 3-Phospho-D-glyceroyl phosphate + NADH + H+ (R01061, EC 1.2.1.12). Catalysed by glyceraldehyde 3-phosphate dehydrogenase (phosphorylating): gap (HBA49_00655), HBA49_10965.
Step 7: 3-Phospho-D-glyceroyl phosphate <=> 3-Phospho-D-glycerate. ATP + 3-Phospho-D-glycerate <=> ADP + 3-Phospho-D-glyceroyl phosphate (R01512, EC 2.7.2.3). Catalysed by phosphoglycerate kinase: HBA49_00650.
Step 8: 3-Phospho-D-glycerate <=> 2-Phospho-D-glycerate. 2-Phospho-D-glycerate <=> 3-Phospho-D-glycerate (R01518, EC 5.4.2.11). Catalysed by 2,3-bisphosphoglycerate-dependent phosphoglycerate mutase: HBA49_08315.
Step 9: 2-Phospho-D-glycerate <=> Phosphoenolpyruvate. 2-Phospho-D-glycerate <=> Phosphoenolpyruvate + H2O (R00658, EC 4.2.1.11). Catalysed by enolase 1/2/3: eno (HBA49_11105).
Step 10: Phosphoenolpyruvate <=> Pyruvate. ATP + Pyruvate <=> ADP + Phosphoenolpyruvate (R00200, EC 2.7.1.40). Catalysed by pyruvate kinase: pyk (HBA49_02080).

Histidine biosynthesis, PRPP => histidine (module M00026, complete in this genome):
Step 1: 5-Phospho-alpha-D-ribose 1-diphosphate <=> 1-(5-Phospho-D-ribosyl)-ATP. 1-(5-Phospho-D-ribosyl)-ATP + Diphosphate <=> ATP + 5-Phospho-alpha-D-ribose 1-diphosphate (R01071, EC 2.4.2.17). Catalysed by ATP phosphoribosyltransferase: HBA49_00330.
Step 2: 1-(5-Phospho-D-ribosyl)-ATP <=> Phosphoribosyl-AMP. 1-(5-Phospho-D-ribosyl)-ATP + H2O <=> Phosphoribosyl-AMP + Diphosphate (R04035, EC 3.6.1.31). Catalysed by phosphoribosyl-ATP pyrophosphohydrolase: HBA49_00335.
Step 3: Phosphoribosyl-AMP <=> 5-(5-Phospho-D-ribosylaminoformimino)-1-(5-phosphoribosyl)-imidazole-4-carboxamide. Phosphoribosyl-AMP + H2O <=> 5-(5-Phospho-D-ribosylaminoformimino)-1-(5-phosphoribosyl)-imidazole-4-carboxamide (R04037, EC 3.5.4.19). Catalysed by phosphoribosyl-AMP cyclohydrolase: hisI (HBA49_02100).
Step 4: 5-(5-Phospho-D-ribosylaminoformimino)-1-(5-phosphoribosyl)-imidazole-4-carboxamide <=> N-(5'-Phospho-D-1'-ribulosylformimino)-5-amino-1-(5''-phospho-D-ribosyl)-4-imidazolecarboxamide (R04640, EC 5.3.1.16). Catalysed by phosphoribosyl isomerase A: priA (HBA49_02115).
Step 5: N-(5'-Phospho-D-1'-ribulosylformimino)-5-amino-1-(5''-phospho-D-ribosyl)-4-imidazolecarboxamide <=> D-erythro-1-(Imidazol-4-yl)glycerol 3-phosphate. N-(5'-Phospho-D-1'-ribulosylformimino)-5-amino-1-(5''-phospho-D-ribosyl)-4-imidazolecarboxamide + L-Glutamine <=> D-erythro-1-(Imidazol-4-yl)glycerol 3-phosphate + 1-(5'-Phosphoribosyl)-5-amino-4-imidazolecarboxamide + L-Glutamate (R04558, EC 4.3.2.10). Catalysed by imidazole glycerol-phosphate synthase subunit HisF: hisF (HBA49_02105); imidazole glycerol-phosphate synthase subunit HisH: hisH (HBA49_02120).
Step 6: D-erythro-1-(Imidazol-4-yl)glycerol 3-phosphate <=> 3-(Imidazol-4-yl)-2-oxopropyl phosphate. D-erythro-1-(Imidazol-4-yl)glycerol 3-phosphate <=> 3-(Imidazol-4-yl)-2-oxopropyl phosphate + H2O (R03457, EC 4.2.1.19). Catalysed by imidazoleglycerol-phosphate dehydratase: hisB (HBA49_02135).
Step 7: 3-(Imidazol-4-yl)-2-oxopropyl phosphate <=> L-Histidinol phosphate. L-Histidinol phosphate + 2-Oxoglutarate <=> 3-(Imidazol-4-yl)-2-oxopropyl phosphate + L-Glutamate (R03243, EC 2.6.1.9). Catalysed by histidinol-phosphate aminotransferase: HBA49_02140, HBA49_02750, hisC (HBA49_07875).
Step 8: L-Histidinol phosphate <=> L-Histidinol. L-Histidinol phosphate + H2O <=> L-Histidinol + Orthophosphate (R03013, EC 3.1.3.15). Catalysed by histidinol-phosphatase: hisN (HBA49_10340).
Step 9: L-Histidinol <=> L-Histidinal. L-Histidinol + NAD+ <=> L-Histidinal + NADH + H+ (R03012, EC 1.1.1.23). Catalysed by histidinol dehydrogenase: hisD (HBA49_02145).
Step 10: L-Histidinal <=> L-Histidine. L-Histidinal + H2O + NAD+ <=> L-Histidine + NADH + H+ (R01163, EC 1.1.1.23). Catalysed by histidinol dehydrogenase: hisD.

Lysine biosynthesis, succinyl-DAP pathway, aspartate => lysine (module M00016, complete in this genome):
Step 1: L-Aspartate <=> 4-Phospho-L-aspartate. ATP + L-Aspartate <=> ADP + 4-Phospho-L-aspartate (R00480, EC 2.7.2.4). Catalysed by aspartate kinase: HBA49_08050.
Step 2: 4-Phospho-L-aspartate <=> L-Aspartate 4-semialdehyde. L-Aspartate 4-semialdehyde + Orthophosphate + NADP+ <=> 4-Phospho-L-aspartate + NADPH + H+ (R02291, EC 1.2.1.11). Catalysed by aspartate-semialdehyde dehydrogenase: HBA49_08055.
Step 3: L-Aspartate 4-semialdehyde <=> (2S,4S)-4-Hydroxy-2,3,4,5-tetrahydrodipicolinate. L-Aspartate 4-semialdehyde + Pyruvate <=> (2S,4S)-4-Hydroxy-2,3,4,5-tetrahydrodipicolinate + H2O (R10147, EC 4.3.3.7). Catalysed by 4-hydroxy-tetrahydrodipicolinate synthase: dapA (HBA49_01500).
Step 4: (2S,4S)-4-Hydroxy-2,3,4,5-tetrahydrodipicolinate <=> 2,3,4,5-Tetrahydrodipicolinate. 2,3,4,5-Tetrahydrodipicolinate + NAD+ + H2O <=> (2S,4S)-4-Hydroxy-2,3,4,5-tetrahydrodipicolinate + NADH + H+ (R04198, EC 1.17.1.8). Catalysed by 4-hydroxy-tetrahydrodipicolinate reductase: HBA49_01510. Alternatively: 2,3,4,5-Tetrahydrodipicolinate + NADP+ + H2O <=> (2S,4S)-4-Hydroxy-2,3,4,5-tetrahydrodipicolinate + NADPH + H+ (R04199, EC 1.17.1.8). Catalysed by 4-hydroxy-tetrahydrodipicolinate reductase: HBA49_01510.
Step 5: 2,3,4,5-Tetrahydrodipicolinate <=> N-Succinyl-2-L-amino-6-oxoheptanedioate. Succinyl-CoA + 2,3,4,5-Tetrahydrodipicolinate + H2O <=> CoA + N-Succinyl-2-L-amino-6-oxoheptanedioate (R04365, EC 2.3.1.117). Catalysed by 2,3,4,5-tetrahydropyridine-2,6-dicarboxylate N-succinyltransferase: dapD (HBA49_11465), HBA49_11475.
Step 6: N-Succinyl-2-L-amino-6-oxoheptanedioate <=> N-Succinyl-LL-2,6-diaminoheptanedioate. N-Succinyl-LL-2,6-diaminoheptanedioate + 2-Oxoglutarate <=> N-Succinyl-2-L-amino-6-oxoheptanedioate + L-Glutamate (R04475, EC 2.6.1.17). Catalysed by acetylornithine/N-succinyldiaminopimelate aminotransferase: HBA49_12730.
Step 7: N-Succinyl-LL-2,6-diaminoheptanedioate <=> LL-2,6-Diaminoheptanedioate. N-Succinyl-LL-2,6-diaminoheptanedioate + H2O <=> Succinate + LL-2,6-Diaminoheptanedioate (R02734, EC 3.5.1.18). Catalysed by succinyl-diaminopimelate desuccinylase: HBA49_11480.
Step 8: LL-2,6-Diaminoheptanedioate <=> meso-2,6-Diaminoheptanedioate (R02735, EC 5.1.1.7). Catalysed by diaminopimelate epimerase: HBA49_01385.
Step 9: meso-2,6-Diaminoheptanedioate <=> L-Lysine. meso-2,6-Diaminoheptanedioate <=> L-Lysine + CO2 (R00451, EC 4.1.1.20). Catalysed by diaminopimelate decarboxylase: lysA (HBA49_11810).

Cobalamin biosynthesis, cobyrinate a,c-diamide => cobalamin (module M00122, complete in this genome):
Step 1: Cob(II)yrinate a,c diamide <=> Adenosyl cobyrinate a,c diamide. 2 ATP + 2 Cob(II)yrinate a,c diamide + [Reduced NADPH---hemoprotein reductase] <=> 2 Triphosphate + 2 Adenosyl cobyrinate a,c diamide + [Oxidized NADPH---hemoprotein reductase] (R12184, EC 2.5.1.17). Catalysed by cob(I)alamin adenosyltransferase: HBA49_04255; cob(I)alamin adenosyltransferase: cobO (HBA49_01635).
Step 2: Adenosyl cobyrinate a,c diamide <=> Adenosyl cobyrinate hexaamide. Adenosyl cobyrinate a,c diamide + 4 L-Glutamine + 4 ATP + 4 H2O <=> Adenosyl cobyrinate hexaamide + 4 L-Glutamate + 4 Orthophosphate + 4 ADP (R05225, EC 6.3.5.10). Catalysed by adenosylcobyric acid synthase: HBA49_01670.
Step 3: Adenosyl cobyrinate hexaamide <=> Adenosyl cobinamide. ATP + Adenosyl cobyrinate hexaamide + (R)-1-Aminopropan-2-ol <=> ADP + Orthophosphate + Adenosyl cobinamide (R07302, EC 6.3.1.10). Catalysed by adenosylcobinamide-phosphate synthase: cobD (HBA49_02780).
Step 4: Adenosyl cobinamide <=> Adenosyl cobinamide phosphate. Adenosyl cobinamide + ATP <=> Adenosyl cobinamide phosphate + ADP (R05221, EC 2.7.1.156). Catalysed by adenosylcobinamide kinase / adenosylcobinamide-phosphate guanylyltransferase: cobU (HBA49_02540). Alternatively: Adenosyl cobinamide + GTP <=> Adenosyl cobinamide phosphate + GDP (R06558, EC 2.7.1.156). Catalysed by adenosylcobinamide kinase / adenosylcobinamide-phosphate guanylyltransferase: cobU.
Alternative to steps 3-4: Adenosyl cobyrinate hexaamide <=> Adenosyl cobinamide phosphate. Adenosyl cobyrinate hexaamide + D-1-Aminopropan-2-ol O-phosphate + ATP <=> Adenosyl cobinamide phosphate + ADP + Orthophosphate (R06529, EC 6.3.1.10). Catalysed by adenosylcobinamide-phosphate synthase: cobD.
Step 5: Adenosyl cobinamide phosphate <=> Adenosine-GDP-cobinamide. Adenosyl cobinamide phosphate + GTP <=> Adenosine-GDP-cobinamide + Diphosphate (R05222, EC 2.7.7.62). Catalysed by adenosylcobinamide kinase / adenosylcobinamide-phosphate guanylyltransferase: cobU.
Step 6: New starting compound: Dimethylbenzimidazole <=> N1-(5-Phospho-alpha-D-ribosyl)-5,6-dimethylbenzimidazole. Nicotinate D-ribonucleotide + Dimethylbenzimidazole <=> Nicotinate + N1-(5-Phospho-alpha-D-ribosyl)-5,6-dimethylbenzimidazole + H+ (R04148, EC 2.4.2.21). Catalysed by nicotinate-nucleotide--dimethylbenzimidazole phosphoribosyltransferase: cobT (HBA49_02545).
Step 7: N1-(5-Phospho-alpha-D-ribosyl)-5,6-dimethylbenzimidazole <=> alpha-Ribazole. N1-(5-Phospho-alpha-D-ribosyl)-5,6-dimethylbenzimidazole + H2O <=> alpha-Ribazole + Orthophosphate (R04594, EC 3.1.3.73). Catalysed by ribonuclease H / adenosylcobalamin/alpha-ribazole phosphatase: HBA49_02735.
Step 8: Adenosine-GDP-cobinamide + alpha-Ribazole <=> Cobamide coenzyme. Cobamide coenzyme + GMP <=> Adenosine-GDP-cobinamide + alpha-Ribazole (R05223, EC 2.7.8.26). Catalysed by adenosylcobinamide-GDP ribazoletransferase: HBA49_02550.

Gluconeogenesis, oxaloacetate => fructose-6P (module M00003, complete in this genome):
Step 1: Oxaloacetate <=> Phosphoenolpyruvate. GTP + Oxaloacetate <=> GDP + Phosphoenolpyruvate + CO2 (R00431, EC 4.1.1.32). Catalysed by phosphoenolpyruvate carboxykinase (GTP): HBA49_05880. Alternatively: ITP + Oxaloacetate <=> IDP + Phosphoenolpyruvate + CO2 (R00726, EC 4.1.1.32). Catalysed by phosphoenolpyruvate carboxykinase (GTP): HBA49_05880.
Step 2: Phosphoenolpyruvate <=> 2-Phospho-D-glycerate. Reaction R00658 (eno), as in step 9 of module M00001.
Step 3: 2-Phospho-D-glycerate <=> 3-Phospho-D-glycerate. Reaction R01518 (HBA49_08315), as in step 8 of module M00001.
Step 4: 3-Phospho-D-glycerate <=> 3-Phospho-D-glyceroyl phosphate. Reaction R01512 (HBA49_00650), as in step 7 of module M00001.
Step 5: 3-Phospho-D-glyceroyl phosphate <=> D-Glyceraldehyde 3-phosphate. Reaction R01061 (gap, HBA49_10965), as in step 6 of module M00001.
Step 6: D-Glyceraldehyde 3-phosphate <=> Glycerone phosphate. Reaction R01015 (HBA49_00645), as in step 5 of module M00001.
Step 7: Glycerone phosphate + D-Glyceraldehyde 3-phosphate <=> D-Fructose 1,6-bisphosphate. Reaction R01068 (fbaA), as in step 4 of module M00001.
Step 8: D-Fructose 1,6-bisphosphate <=> D-Fructose 6-phosphate. D-Fructose 1,6-bisphosphate + H2O <=> D-Fructose 6-phosphate + Orthophosphate (R00762, EC 3.1.3.11). Catalysed by fructose-1,6-bisphosphatase II: glpX (HBA49_11215).

Methionine biosynthesis, aspartate => homoserine => methionine (module M00017, complete in this genome):
Step 1: L-Aspartate <=> 4-Phospho-L-aspartate. Reaction R00480 (HBA49_08050), as in step 1 of module M00016.
Step 2: 4-Phospho-L-aspartate <=> L-Aspartate 4-semialdehyde. Reaction R02291 (HBA49_08055), as in step 2 of module M00016.
Step 3: L-Aspartate 4-semialdehyde <=> L-Homoserine. L-Homoserine + NAD+ <=> L-Aspartate 4-semialdehyde + NADH + H+ (R01773, EC 1.1.1.3). Catalysed by homoserine dehydrogenase: HBA49_11815. Alternatively: L-Homoserine + NADP+ <=> L-Aspartate 4-semialdehyde + NADPH + H+ (R01775, EC 1.1.1.3). Catalysed by homoserine dehydrogenase: HBA49_11815.
Step 4: L-Homoserine <=> O-Succinyl-L-homoserine. Succinyl-CoA + L-Homoserine <=> CoA + O-Succinyl-L-homoserine (R01777, EC 2.3.1.46). Catalysed by homoserine O-acetyltransferase/O-succinyltransferase: HBA49_09620.
Step 5: O-Succinyl-L-homoserine <=> L-Cystathionine. O-Succinyl-L-homoserine + L-Cysteine <=> L-Cystathionine + Succinate (R03260, EC 2.5.1.48). Catalysed by cystathionine gamma-synthase: HBA49_03550.
Step 6: From the product of step 3: L-Homoserine <=> O-Phospho-L-homoserine. ATP + L-Homoserine <=> ADP + O-Phospho-L-homoserine (R01771, EC 2.7.1.39). Catalysed by homoserine kinase: HBA49_11820.
Step 7: O-Phospho-L-homoserine <=> L-Cystathionine. Reaction R13363.
Step 8: L-Cystathionine <=> L-Homocysteine. L-Cystathionine + H2O <=> L-Homocysteine + Ammonia + Pyruvate (R01286, EC 4.4.1.13). Catalysed by cysteine-S-conjugate beta-lyase: HBA49_03160.
Step 9: L-Homocysteine <=> L-Methionine. 5-Methyltetrahydrofolate + L-Homocysteine <=> Tetrahydrofolate + L-Methionine (R00946, EC 2.1.1.13). Catalysed by 5-methyltetrahydrofolate--homocysteine methyltransferase: metH (HBA49_00350).

C5 isoprenoid biosynthesis, non-mevalonate pathway (module M00096, complete in this genome):
Step 1: D-Glyceraldehyde 3-phosphate + Pyruvate <=> 1-Deoxy-D-xylulose 5-phosphate. Pyruvate + D-Glyceraldehyde 3-phosphate <=> 1-Deoxy-D-xylulose 5-phosphate + CO2 (R05636, EC 2.2.1.7). Catalysed by 1-deoxy-D-xylulose-5-phosphate synthase: HBA49_01125.
Step 2: 1-Deoxy-D-xylulose 5-phosphate <=> 2-C-Methyl-D-erythritol 4-phosphate. 2-C-Methyl-D-erythritol 4-phosphate + NADP+ <=> 1-Deoxy-D-xylulose 5-phosphate + NADPH + H+ (R05688, EC 1.1.1.267). Catalysed by 1-deoxy-D-xylulose-5-phosphate reductoisomerase: HBA49_01730.
Step 3: 2-C-Methyl-D-erythritol 4-phosphate <=> 4-(Cytidine 5'-diphospho)-2-C-methyl-D-erythritol. 2-C-Methyl-D-erythritol 4-phosphate + CTP <=> 4-(Cytidine 5'-diphospho)-2-C-methyl-D-erythritol + Diphosphate (R05633, EC 2.7.7.60). Catalysed by 2-C-methyl-D-erythritol 4-phosphate cytidylyltransferase: HBA49_04835.
Step 4: 4-(Cytidine 5'-diphospho)-2-C-methyl-D-erythritol <=> 2-Phospho-4-(cytidine 5'-diphospho)-2-C-methyl-D-erythritol. 4-(Cytidine 5'-diphospho)-2-C-methyl-D-erythritol + ATP <=> 2-Phospho-4-(cytidine 5'-diphospho)-2-C-methyl-D-erythritol + ADP (R05634, EC 2.7.1.148). Catalysed by 4-diphosphocytidyl-2-C-methyl-D-erythritol kinase: HBA49_10915.
Step 5: 2-Phospho-4-(cytidine 5'-diphospho)-2-C-methyl-D-erythritol <=> 2-C-Methyl-D-erythritol 2,4-cyclodiphosphate. 2-Phospho-4-(cytidine 5'-diphospho)-2-C-methyl-D-erythritol <=> 2-C-Methyl-D-erythritol 2,4-cyclodiphosphate + CMP (R05637, EC 4.6.1.12). Catalysed by 2-C-methyl-D-erythritol 2,4-cyclodiphosphate synthase: HBA49_04830.
Step 6: 2-C-Methyl-D-erythritol 2,4-cyclodiphosphate <=> 1-Hydroxy-2-methyl-2-butenyl 4-diphosphate. 2-C-Methyl-D-erythritol 2,4-cyclodiphosphate + 2 Reduced ferredoxin <=> 1-Hydroxy-2-methyl-2-butenyl 4-diphosphate + H2O + 2 Oxidized ferredoxin (R08689, EC 1.17.7.1). Catalysed by (E)-4-hydroxy-3-methylbut-2-enyl-diphosphate synthase: ispG (HBA49_01685). Alternatively: 1-Hydroxy-2-methyl-2-butenyl 4-diphosphate + H2O + Oxidized flavodoxin <=> 2-C-Methyl-D-erythritol 2,4-cyclodiphosphate + Reduced flavodoxin (R10859, EC 1.17.7.3). Catalysed by (E)-4-hydroxy-3-methylbut-2-enyl-diphosphate synthase: ispG.
Step 7: 1-Hydroxy-2-methyl-2-butenyl 4-diphosphate <=> Isopentenyl diphosphate. 1-Hydroxy-2-methyl-2-butenyl 4-diphosphate + 2 Reduced ferredoxin + 2 H+ <=> Isopentenyl diphosphate + 2 Oxidized ferredoxin + H2O (R05884, EC 1.17.7.4). Catalysed by 4-hydroxy-3-methylbut-2-en-1-yl diphosphate reductase: HBA49_11240.
Step 8: Isopentenyl diphosphate <=> Dimethylallyl diphosphate (R01123, EC 5.3.3.2). Catalysed by isopentenyl-diphosphate Delta-isomerase: idi (HBA49_03150).

Heme biosynthesis, bacteria, glutamyl-tRNA => coproporphyrin III => heme (module M00926, complete in this genome):
Step 1: L-Glutamyl-tRNA(Glu) <=> (S)-4-Amino-5-oxopentanoate. L-Glutamyl-tRNA(Glu) + NADPH + H+ <=> (S)-4-Amino-5-oxopentanoate + tRNA(Glu) + NADP+ (R04109, EC 1.2.1.70). Catalysed by glutamyl-tRNA reductase: HBA49_08365.
Step 2: (S)-4-Amino-5-oxopentanoate <=> 5-Aminolevulinate. 5-Aminolevulinate <=> (S)-4-Amino-5-oxopentanoate (R02272, EC 5.4.3.8). Catalysed by glutamate-1-semialdehyde 2,1-aminomutase: hemL (HBA49_08425).
Step 3: 5-Aminolevulinate <=> Porphobilinogen. 2 5-Aminolevulinate <=> Porphobilinogen + 2 H2O (R00036, EC 4.2.1.24). Catalysed by porphobilinogen synthase: hemB (HBA49_08380).
Step 4: Porphobilinogen <=> Hydroxymethylbilane. 4 Porphobilinogen + H2O <=> Hydroxymethylbilane + 4 Ammonia (R00084, EC 2.5.1.61). Catalysed by hydroxymethylbilane synthase: hemC (HBA49_08370).
Step 5: Hydroxymethylbilane <=> Uroporphyrinogen III. Hydroxymethylbilane <=> Uroporphyrinogen III + H2O (R03165, EC 4.2.1.75). Catalysed by uroporphyrinogen-III synthase: HBA49_08375.
Step 6: Uroporphyrinogen III <=> Coproporphyrinogen III. Uroporphyrinogen III <=> Coproporphyrinogen III + 4 CO2 (R03197, EC 4.1.1.37). Catalysed by uroporphyrinogen decarboxylase: hemE (HBA49_08405).
Step 7: Coproporphyrinogen III <=> Coproporphyrin III. Coproporphyrinogen III + 3 Oxygen <=> Coproporphyrin III + 3 Hydrogen peroxide (R04178, EC 1.3.3.15). Catalysed by protoporphyrinogen/coproporphyrinogen III oxidase: HBA49_08410.
Step 8: Coproporphyrin III <=> Fe-coproporphyrin III. Fe-coproporphyrin III + 2 H+ <=> Coproporphyrin III + Fe2+ (R11329, EC 4.99.1.9). Catalysed by protoporphyrin/coproporphyrin ferrochelatase: HBA49_00485.
Step 9: Fe-coproporphyrin III <=> Heme. Fe-coproporphyrin III + 2 Hydrogen peroxide <=> Heme + 2 CO2 + 4 H2O (R11522, EC 1.3.98.5). Catalysed by hydrogen peroxide-dependent heme synthase: HBA49_01090.

Deoxyribonucleotide biosynthesis, ADP/GDP/CDP/UDP => dATP/dGTP/dCTP/dUTP (module M00053, complete in this genome):
Step 1: ADP <=> dADP. dADP + Thioredoxin disulfide + H2O <=> Thioredoxin + ADP (R02017, EC 1.17.4.1). Catalysed by ribonucleoside-diphosphate reductase alpha chain: nrdE (HBA49_03970); ribonucleoside-diphosphate reductase beta chain: nrdF (HBA49_03960).
Step 2: dADP <=> dATP. ATP + dADP <=> ADP + dATP (R01137, EC 2.7.4.6). Catalysed by nucleoside-diphosphate kinase: ndk (HBA49_03435).
Step 3: New starting compound: GDP <=> dGDP. dGDP + Thioredoxin disulfide + H2O <=> GDP + Thioredoxin (R02019, EC 1.17.4.1). Catalysed by ribonucleoside-diphosphate reductase alpha chain: nrdE; ribonucleoside-diphosphate reductase beta chain: nrdF.
Step 4: dGDP <=> dGTP. ATP + dGDP <=> ADP + dGTP (R01857, EC 2.7.4.6). Catalysed by nucleoside-diphosphate kinase: ndk.
Step 5: New starting compound: CDP <=> dCDP. dCDP + Thioredoxin disulfide + H2O <=> Thioredoxin + CDP (R02024, EC 1.17.4.1). Catalysed by ribonucleoside-diphosphate reductase alpha chain: nrdE; ribonucleoside-diphosphate reductase beta chain: nrdF.
Step 6: dCDP <=> dCTP. ATP + dCDP <=> ADP + dCTP (R02326, EC 2.7.4.6). Catalysed by nucleoside-diphosphate kinase: ndk.
Step 7: New starting compound: UDP <=> dUDP. dUDP + Thioredoxin disulfide + H2O <=> Thioredoxin + UDP (R02018, EC 1.17.4.1). Catalysed by ribonucleoside-diphosphate reductase alpha chain: nrdE; ribonucleoside-diphosphate reductase beta chain: nrdF.
